# Metabolic pathways - Faecalibacter bovis (part 5 of 5)
KEGG pathway fbo01100
Organism: Faecalibacter bovis (Prokaryotes > Bacteria > Bacteroidota > Faecalibacter)
Genes are placed on KEGG's reference pathway by orthology. The organism may not use every step.

[Further reactions]
Thiamin diphosphate <=> Thiamin triphosphate. Thiamin diphosphate + ADP <=> Thiamin triphosphate + AMP (R11319, EC 2.7.4.3). Catalysed by adenylate kinase: J9309_02165.
2-Polyprenyl-6-methoxy-1,4-benzoquinone <=> 2-Polyprenyl-3-methyl-6-methoxy-1,4-benzoquinone. 2-Polyprenyl-6-methoxy-1,4-benzoquinone + S-Adenosyl-L-methionine <=> 2-Polyprenyl-3-methyl-6-methoxy-1,4-benzoquinone + S-Adenosyl-L-homocysteine (R08774). Catalysed by demethylmenaquinone methyltransferase / 2-methoxy-6-polyprenyl-1,4-benzoquinol methylase: ubiE.
Links Ubiquinol and Ubiquinone. 2 Ubiquinol + Oxygen + 4 H+ <=> 2 Ubiquinone + 2 H2O + 4 H+ (R11325, EC 7.1.1.7). Catalysed by cytochrome bd ubiquinol oxidase subunit I: J9309_10395; cytochrome bd ubiquinol oxidase subunit II: J9309_10400.
meso-2,6-Diaminoheptanedioate <=> UDP-N-acetylmuramoyl-L-alanyl-gamma-D-glutamyl-meso-2,6-diaminopimelate. ATP + UDP-N-acetylmuramoyl-L-alanyl-D-glutamate + meso-2,6-Diaminoheptanedioate <=> ADP + Orthophosphate + UDP-N-acetylmuramoyl-L-alanyl-gamma-D-glutamyl-meso-2,6-diaminopimelate (R02788, EC 6.3.2.13). Catalysed by UDP-N-acetylmuramoyl-L-alanyl-D-glutamate--2,6-diaminopimelate ligase: J9309_02590.
UDP-N-acetylmuramoyl-L-alanyl-gamma-D-glutamyl-meso-2,6-diaminopimelate <=> UDP-N-acetylmuramoyl-L-alanyl-D-glutamyl-6-carboxy-L-lysyl-D-alanyl-D-alanine. ATP + UDP-N-acetylmuramoyl-L-alanyl-gamma-D-glutamyl-meso-2,6-diaminopimelate + D-Alanyl-D-alanine <=> ADP + Orthophosphate + UDP-N-acetylmuramoyl-L-alanyl-D-glutamyl-6-carboxy-L-lysyl-D-alanyl-D-alanine (R04617, EC 6.3.2.10). Catalysed by Alr-MurF fusion protein: J9309_05025; UDP-N-acetylmuramoyl-tripeptide--D-alanyl-D-alanine ligase: murF (J9309_11700).
UDP-N-acetylmuramoyl-L-alanyl-D-glutamyl-6-carboxy-L-lysyl-D-alanyl-D-alanine <=> Undecaprenyl-diphospho-N-acetylmuramoyl-L-alanyl-D-glutamyl-meso-2,6-diaminopimeloyl-D-alanyl-D-alanine. UDP-N-acetylmuramoyl-L-alanyl-D-glutamyl-6-carboxy-L-lysyl-D-alanyl-D-alanine + di-trans,poly-cis-Undecaprenyl phosphate <=> UMP + Undecaprenyl-diphospho-N-acetylmuramoyl-L-alanyl-D-glutamyl-meso-2,6-diaminopimeloyl-D-alanyl-D-alanine (R05630, EC 2.7.8.13). Catalysed by phospho-N-acetylmuramoyl-pentapeptide-transferase: J9309_02585.
Undecaprenyl-diphospho-N-acetylmuramoyl-L-alanyl-D-glutamyl-meso-2,6-diaminopimeloyl-D-alanyl-D-alanine <=> Undecaprenyl-diphospho-N-acetylmuramoyl-(N-acetylglucosamine)-L-alanyl-D-glutamyl-meso-2,6-diaminopimeloyl-D-alanyl-D-alanine. Undecaprenyl-diphospho-N-acetylmuramoyl-L-alanyl-D-glutamyl-meso-2,6-diaminopimeloyl-D-alanyl-D-alanine + UDP-N-acetyl-alpha-D-glucosamine <=> Undecaprenyl-diphospho-N-acetylmuramoyl-(N-acetylglucosamine)-L-alanyl-D-glutamyl-meso-2,6-diaminopimeloyl-D-alanyl-D-alanine + UDP (R05032, EC 2.4.1.227). Catalysed by UDP-N-acetylglucosamine--N-acetylmuramyl-(pentapeptide) pyrophosphoryl-undecaprenol N-acetylglucosamine transferase: murG (J9309_02570).
D-Glucuronolactone <=> D-Glucarate. D-Glucuronolactone + NAD+ + 2 H2O <=> D-Glucarate + NADH + H+ (R02957, EC 1.2.1.3). Catalysed by aldehyde dehydrogenase (NAD+): J9309_11560.
O-Succinyl-L-homoserine <=> L-Homocysteine. O-Succinyl-L-homoserine + Hydrogen sulfide <=> L-Homocysteine + Succinate (R01288, EC 2.5.1.-). Catalysed by O-succinylhomoserine sulfhydrylase: J9309_03105.
Indole-3-acetaldehyde <=> Indole-3-acetate. Indole-3-acetaldehyde + NAD+ + H2O <=> Indole-3-acetate + NADH + H+ (R02678, EC 1.2.1.3). Catalysed by aldehyde dehydrogenase (NAD+): J9309_11560.
Phenylacetyl-CoA <=> Phenylacetic acid. Phenylacetyl-CoA + H2O <=> Phenylacetic acid + CoA (R09840, EC 3.1.2.-). Catalysed by acyl-CoA thioesterase: paaI (J9309_12025).
3-Hydroxyanthranilate <=> Cinnavalininate. 2 3-Hydroxyanthranilate + 4 Oxygen <=> Cinnavalininate + 2 Superoxide + 2 Hydrogen peroxide + 2 H+ (R02670, EC 1.11.1.21, 1.11.1.6). Catalysed by catalase: J9309_11660, J9309_12470; catalase-peroxidase: katG.
Nicotinate D-ribonucleotide <=> Nicotinate. Nicotinate D-ribonucleotide + Diphosphate + ADP + Orthophosphate <=> Nicotinate + 5-Phospho-alpha-D-ribose 1-diphosphate + ATP + H2O + H+ (R01724, EC 6.3.4.21). Catalysed by nicotinate phosphoribosyltransferase: pncB (J9309_09055).
Nicotinate <=> Nicotinamide. Nicotinamide + H2O <=> Nicotinate + Ammonia (R01268, EC 3.5.1.19). Catalysed by nicotinamidase/pyrazinamidase: pncA (J9309_06885).
Nicotinate D-ribonucleotide <=> Nicotinate D-ribonucleoside. Nicotinate D-ribonucleotide + H2O <=> Nicotinate D-ribonucleoside + Orthophosphate (R03346, EC 3.1.3.5). Catalysed by 5'-nucleotidase: J9309_11910; 5'/3'-nucleotidase: surE.
Nicotinate D-ribonucleoside <=> Nicotinate. Nicotinate D-ribonucleoside + Orthophosphate <=> Nicotinate + alpha-D-Ribose 1-phosphate + H+ (R02295, EC 2.4.2.1). Catalysed by purine-nucleoside phosphorylase: J9309_13360.
NAD+ <=> NADP+. ATP + NAD+ <=> ADP + NADP+ (R00104, EC 2.7.1.23). Catalysed by NAD+ kinase: J9309_04495.
NAD+ <=> Nicotinamide. NAD+ + Histone N6-acetyl-L-lysine + H2O <=> Nicotinamide + Histone-L-lysine + O-Acetyl-ADP-ribose + H+ (R10633, EC 2.3.1.286). Catalysed by NAD-dependent protein deacetylase/lipoamidase: J9309_07830.
NAD+ <=> Nicotinamide. NAD+ + Protein N6-acetyl-L-lysine + H2O <=> Nicotinamide + Protein lysine + O-Acetyl-ADP-ribose + H+ (R10634, EC 2.3.1.286). Catalysed by NAD-dependent protein deacetylase/lipoamidase: J9309_07830.
dGDP <=> dGTP. dGTP + Pyruvate <=> dGDP + Phosphoenolpyruvate (R01858, EC 2.7.1.40). Catalysed by pyruvate kinase: pyk.
dGDP <=> dGMP. ATP + dGMP <=> ADP + dGDP (R02090, EC 2.7.4.8). Catalysed by guanylate kinase: gmk.
dCDP <=> dCMP. ATP + dCMP <=> ADP + dCDP (R01665, EC 2.7.4.25). Catalysed by CMP/dCMP kinase: J9309_06110.
Links Enzyme N6-(lipoyl)lysine + 4-Methyl-2-oxopentanoate and [Dihydrolipoyllysine-residue (2-methylpropanoyl)transferase] S-(3-methylbutanoyl)dihydrolipoyllysine. 4-Methyl-2-oxopentanoate + Enzyme N6-(lipoyl)lysine <=> [Dihydrolipoyllysine-residue (2-methylpropanoyl)transferase] S-(3-methylbutanoyl)dihydrolipoyllysine + CO2 (R01702, EC 1.2.4.4). Catalysed by 2-oxoisovalerate dehydrogenase E1 component: J9309_12075.
L-Alanine <=> Pyruvate. L-Alanine + NAD+ + H2O <=> Pyruvate + Ammonia + NADH + H+ (R00396, EC 1.4.1.1). Catalysed by alanine dehydrogenase: J9309_12840.
L-Alanine <=> D-Alanine (R00401, EC 5.1.1.1). Catalysed by Alr-MurF fusion protein: J9309_05025.
Indole <=> L-Tryptophan. L-Tryptophan + H2O <=> Indole + Pyruvate + Ammonia (R00673, EC 4.1.99.1). Catalysed by tryptophanase: J9309_04020.
Indole <=> L-Tryptophan. L-Serine + Indole <=> L-Tryptophan + H2O (R00674, EC 4.2.1.20). Catalysed by tryptophan synthase alpha chain: J9309_03820; tryptophan synthase beta chain: trpB.
Pyridoxal phosphate <=> Pyridoxamine phosphate. Pyridoxamine phosphate + H2O + Oxygen <=> Pyridoxal phosphate + Ammonia + Hydrogen peroxide (R00277, EC 1.4.3.5). Catalysed by pyridoxamine 5'-phosphate oxidase: pdxH.
O-Phospho-L-serine <=> L-Cysteine. O-Phospho-L-serine + Hydrogen sulfide <=> L-Cysteine + Orthophosphate (R07274, EC 2.5.1.47). Catalysed by cysteine synthase: cysK.
Thymidine <=> dTMP. ATP + Thymidine <=> ADP + dTMP (R01567, EC 2.7.1.21). Catalysed by thymidine kinase: J9309_05030.
dTTP <=> dTMP. dTTP + H2O <=> dTMP + Diphosphate (R11323, EC 3.6.1.-). Catalysed by nucleoside triphosphate pyrophosphatase: maf.
Thymidine <=> dTMP. dTMP + H2O <=> Thymidine + Orthophosphate (R01569, EC 3.1.3.5). Catalysed by 5'-nucleotidase: J9309_11910; 5'/3'-nucleotidase: surE.
3-Hydroxypimeloyl-CoA <=> 3-Oxopimeloyl-CoA. 3-Hydroxypimeloyl-CoA + NAD+ <=> 3-Oxopimeloyl-CoA + NADH + H+ (R05305, EC 1.1.1.35). Catalysed by 3-hydroxyacyl-CoA dehydrogenase / enoyl-CoA hydratase / 3-hydroxybutyryl-CoA epimerase: J9309_08845; 3-hydroxyacyl-CoA dehydrogenase: J9309_07810.
3-Oxopimeloyl-CoA <=> Glutaryl-CoA. 3-Oxopimeloyl-CoA + CoA <=> Glutaryl-CoA + Acetyl-CoA (R05586, EC 2.3.1.16). Catalysed by acetyl-CoA acyltransferase: J9309_07820.
Biotin <=> Biotinyl-5'-AMP. ATP + Biotin <=> Diphosphate + Biotinyl-5'-AMP (R01074, EC 6.3.4.15). Catalysed by BirA family transcriptional regulator, biotin operon repressor / biotin---[acetyl-CoA-carboxylase] ligase: J9309_02030.
Biotinyl-5'-AMP <=> Holo-[carboxylase]. Biotinyl-5'-AMP + Apo-[carboxylase] <=> AMP + Holo-[carboxylase] (R05145, EC 6.3.4.15). Catalysed by BirA family transcriptional regulator, biotin operon repressor / biotin---[acetyl-CoA-carboxylase] ligase: J9309_02030.
HCO3- <=> CO2. HCO3- + H+ <=> CO2 + H2O (R10092, EC 4.2.1.1). Catalysed by carbonic anhydrase: J9309_00155, J9309_07735.
Starch <=> alpha-D-Glucose. Starch + H2O <=> D-Glucose + Starch (R01790, EC 3.2.1.3). Catalysed by glucan 1,4-alpha-glucosidase: J9309_06670.
Starch <=> Dextrin. Starch <=> Dextrin + Maltose (R02112, EC 3.2.1.1). Catalysed by alpha-amylase: J9309_06680.
Maltodextrin <=> Maltose. Maltodextrin + H2O <=> Maltose (R11262, EC 3.2.1.1). Catalysed by alpha-amylase: J9309_06680.
Maltose <=> D-Glucose. Maltose + Orthophosphate <=> D-Glucose + beta-D-Glucose 1-phosphate (R01555, EC 2.4.1.8). Catalysed by maltose phosphorylase: J9309_06660.
Tetrahydrobiopterin <=> 7,8-Dihydrobiopterin. Tetrahydrobiopterin + NADP+ <=> 7,8-Dihydrobiopterin + NADPH + H+ (R11765, EC 1.5.1.3). Catalysed by dihydrofolate reductase: J9309_02920.
Propanoate <=> Propanoyl-CoA. ATP + Propanoate + CoA <=> AMP + Diphosphate + Propanoyl-CoA (R00925, EC 6.2.1.1). Catalysed by acetyl-CoA synthetase: acs.
D-Tagatose 6-phosphate <=> D-Tagatose 1,6-bisphosphate. D-Tagatose 6-phosphate + ATP <=> D-Tagatose 1,6-bisphosphate + ADP (R03236, EC 2.7.1.11). Catalysed by 6-phosphofructokinase 1: pfkA.
D-Tagatose 6-phosphate <=> D-Tagatose 1,6-bisphosphate. CTP + D-Tagatose 6-phosphate <=> CDP + D-Tagatose 1,6-bisphosphate (R03237, EC 2.7.1.11). Catalysed by 6-phosphofructokinase 1: pfkA.
D-Tagatose 6-phosphate <=> D-Tagatose 1,6-bisphosphate. UTP + D-Tagatose 6-phosphate <=> UDP + D-Tagatose 1,6-bisphosphate (R03238, EC 2.7.1.11). Catalysed by 6-phosphofructokinase 1: pfkA.
D-Tagatose 6-phosphate <=> D-Tagatose 1,6-bisphosphate. ITP + D-Tagatose 6-phosphate <=> IDP + D-Tagatose 1,6-bisphosphate (R03239, EC 2.7.1.11). Catalysed by 6-phosphofructokinase 1: pfkA.
Agmatine <=> N-Carbamoylputrescine. Agmatine + H2O <=> N-Carbamoylputrescine + Ammonia (R01416, EC 3.5.3.12). Catalysed by agmatine deiminase: J9309_09335.
N-Carbamoylputrescine <=> Putrescine. N-Carbamoylputrescine + H2O <=> Putrescine + CO2 + Ammonia (R01152, EC 3.5.1.53). Catalysed by N-carbamoylputrescine amidase: J9309_09325.
4-Aminobutyraldehyde <=> 4-Aminobutanoate. 4-Aminobutyraldehyde + NADP+ + H2O <=> 4-Aminobutanoate + NADPH + H+ (R01986, EC 1.2.1.3). Catalysed by aldehyde dehydrogenase (NAD+): J9309_11560.
4-Aminobutyraldehyde <=> 4-Aminobutanoate. 4-Aminobutyraldehyde + NAD+ + H2O <=> 4-Aminobutanoate + NADH + H+ (R02549, EC 1.2.1.3). Catalysed by aldehyde dehydrogenase (NAD+): J9309_11560.
Creatinine <=> N-Methylhydantoin. Creatinine + H2O <=> N-Methylhydantoin + Ammonia (R02922, EC 3.5.4.21). Catalysed by cytosine/creatinine deaminase: J9309_11680.
L-Glutamate 5-semialdehyde <=> L-Glutamate. L-Glutamate 5-semialdehyde + NAD+ + H2O <=> L-Glutamate + NADH + H+ (R00245, EC 1.2.1.88). Catalysed by 1-pyrroline-5-carboxylate dehydrogenase: pruA.
3'-Phosphoadenylyl sulfate <=> Adenylyl sulfate. 3'-Phosphoadenylyl sulfate + H2O <=> Adenylyl sulfate + Orthophosphate (R00508, EC 3.1.3.7). Catalysed by bifunctional oligoribonuclease and PAP phosphatase NrnA: J9309_12720.
Galactitol <=> Galactitol 1-phosphate. Galactitol + Protein N(pi)-phospho-L-histidine <=> Galactitol 1-phosphate + Protein histidine (R05570, EC 2.7.1.200). Catalysed by galactitol PTS system EIIA component: J9309_08580.
sn-Glycerol 3-phosphate <=> Glycerone phosphate. sn-Glycerol 3-phosphate + NAD+ <=> Glycerone phosphate + NADH + H+ (R00842, EC 1.1.1.94). Catalysed by glycerol-3-phosphate dehydrogenase (NAD(P)+): J9309_04590.
sn-Glycerol 3-phosphate <=> Glycerone phosphate. sn-Glycerol 3-phosphate + NADP+ <=> Glycerone phosphate + NADPH + H+ (R00844, EC 1.1.1.94). Catalysed by glycerol-3-phosphate dehydrogenase (NAD(P)+): J9309_04590.
1-Organyl-2-lyso-sn-glycero-3-phosphocholine <=> 1-Radyl-2-acyl-sn-glycero-3-phosphocholine. 1-Radyl-2-acyl-sn-glycero-3-phosphocholine + H2O <=> 1-Organyl-2-lyso-sn-glycero-3-phosphocholine + Carboxylate (R07387, EC 3.1.1.4). Catalysed by phospholipase A1/A2: J9309_11860.
Cardiolipin <=> Phosphatidylglycerol. 2 Phosphatidylglycerol <=> Cardiolipin + Glycerol (R07390, EC 2.7.8.-). Catalysed by cardiolipin synthase A/B: cls (J9309_05255).
D-Glucose 6-phosphate <=> D-Fructose 6-phosphate (R00771, EC 5.3.1.9). Catalysed by glucose-6-phosphate isomerase: pgi.
Cys-Gly <=> Glycine + L-Cysteine. Cys-Gly + H2O <=> L-Cysteine + Glycine (R00899, EC 3.4.11.1, 3.4.11.2, 3.4.13.-). Catalysed by leucyl aminopeptidase: J9309_03560; aminopeptidase N: J9309_02915; dipeptidase D: J9309_13530.
R-S-Cysteinylglycine <=> S-Substituted L-cysteine. R-S-Cysteinylglycine + H2O <=> S-Substituted L-cysteine + Glycine (R04951, EC 3.4.11.1, 3.4.11.2, 3.4.13.-). Catalysed by leucyl aminopeptidase: J9309_03560; aminopeptidase N: J9309_02915; dipeptidase D: J9309_13530.
Glutathione disulfide <=> Glutathione. Hydrogen peroxide + 2 Glutathione <=> Glutathione disulfide + 2 H2O (R00274, EC 1.11.1.9). Catalysed by glutathione peroxidase: J9309_12950.
Nitroalkane <=> Nitrite. Ethylnitronate + Oxygen + Reduced FMN <=> Acetaldehyde + Nitrite + FMN + H2O (R00025, EC 1.13.12.16). Catalysed by nitronate monooxygenase: J9309_13415.
L-Asparagine <=> L-Aspartate. ATP + L-Aspartate + Ammonia <=> AMP + Diphosphate + L-Asparagine (R00483, EC 6.3.1.1). Catalysed by aspartate--ammonia ligase: J9309_04950.
L-Asparagine <=> L-Aspartate. L-Asparagine + H2O <=> L-Aspartate + Ammonia (R00485, EC 3.5.1.1). Catalysed by L-asparaginase: J9309_07690.
ITP <=> IMP. ITP + H2O <=> IMP + Diphosphate (R00720, EC 3.6.1.66). Catalysed by XTP/dITP diphosphohydrolase: rdgB.
ITP <=> IDP. ATP + IDP <=> ADP + ITP (R00722, EC 2.7.4.6). Catalysed by nucleoside-diphosphate kinase: J9309_06535.
Ethanol <=> Acetaldehyde. Ethanol + NADP+ <=> Acetaldehyde + NADPH + H+ (R00746, EC 1.1.1.2). Catalysed by alcohol dehydrogenase (NADP+): J9309_05500.
Dolichyl phosphate D-mannose <=> GDP-mannose + Dolichyl phosphate. GDP-mannose + Dolichyl phosphate <=> GDP + Dolichyl phosphate D-mannose (R01009, EC 2.4.1.83). Catalysed by dolichol-phosphate mannosyltransferase: J9309_04180.
2-Oxosuccinamate <=> Oxaloacetate. 2-Oxosuccinamate + H2O <=> Oxaloacetate + Ammonia (R00348, EC 3.5.1.3). Catalysed by omega-amidase: J9309_06175.
Acyl-[acyl-carrier protein] <=> trans-2,3-Dehydroacyl-[acyl-carrier protein]. Acyl-[acyl-carrier protein] + NADP+ <=> trans-2,3-Dehydroacyl-[acyl-carrier protein] + NADPH + H+ (R01404, EC 1.3.1.10). Catalysed by enoyl-[acyl-carrier protein] reductase I: J9309_12480.
5-Methylcytosine <=> Thymine. 5-Methylcytosine + H2O <=> Thymine + Ammonia (R01411, EC 3.5.4.1). Catalysed by cytosine/creatinine deaminase: J9309_11680.
Cob(I)alamin <=> Cobamide coenzyme. ATP + Cob(I)alamin <=> Triphosphate + Cobamide coenzyme (R01492, EC 2.5.1.17). Catalysed by cob(I)alamin adenosyltransferase: J9309_11420.
Deoxycytidine <=> dCMP. dCMP + H2O <=> Deoxycytidine + Orthophosphate (R01664, EC 3.1.3.5). Catalysed by 5'-nucleotidase: J9309_11910; 5'/3'-nucleotidase: surE.
Deoxycytidine <=> dCMP. ATP + Deoxycytidine <=> ADP + dCMP (R01666, EC 2.7.1.74). Catalysed by deoxyadenosine/deoxycytidine kinase: J9309_13070.
Pyridoxal <=> Pyridoxamine. Pyridoxamine + H2O + Oxygen <=> Pyridoxal + Ammonia + Hydrogen peroxide (R01710, EC 1.4.3.5). Catalysed by pyridoxamine 5'-phosphate oxidase: pdxH.
Pyridoxal <=> Pyridoxine. Pyridoxine + Oxygen <=> Pyridoxal + Hydrogen peroxide (R01711, EC 1.4.3.5). Catalysed by pyridoxamine 5'-phosphate oxidase: pdxH.
(R)-S-Lactoylglutathione <=> (R)-Lactate. (R)-S-Lactoylglutathione + H2O <=> Glutathione + (R)-Lactate (R01736, EC 3.1.2.6). Catalysed by hydroxyacylglutathione hydrolase: J9309_00340.
O-Acetyl-L-homoserine <=> L-Homoserine. Acetyl-CoA + L-Homoserine <=> CoA + O-Acetyl-L-homoserine (R01776, EC 2.3.1.31). Catalysed by homoserine O-acetyltransferase/O-succinyltransferase: metX.
Imidazole-4-acetaldehyde <=> Imidazole-4-acetate. Imidazole-4-acetaldehyde + NAD+ + H2O <=> Imidazole-4-acetate + NADH + H+ (R04065, EC 1.2.1.3). Catalysed by aldehyde dehydrogenase (NAD+): J9309_11560.
Arachidonate <=> Phosphatidylcholine. Phosphatidylcholine + H2O <=> 1-Acyl-sn-glycero-3-phosphocholine + Arachidonate (R01317, EC 3.1.1.4). Catalysed by phospholipase A1/A2: J9309_11860.
Nicotinamide-beta-riboside <=> Nicotinamide. Nicotinamide-beta-riboside + Orthophosphate <=> Nicotinamide + alpha-D-Ribose 1-phosphate (R02294, EC 2.4.2.1). Catalysed by purine-nucleoside phosphorylase: J9309_13360.
Nicotinamide-beta-riboside <=> Nicotinamide D-ribonucleotide. Nicotinamide D-ribonucleotide + H2O <=> Nicotinamide-beta-riboside + Orthophosphate (R02323, EC 3.1.3.5). Catalysed by 5'-nucleotidase: J9309_11910; 5'/3'-nucleotidase: surE.
Nicotinamide D-ribonucleotide <=> NAD+. ATP + Nicotinamide D-ribonucleotide <=> Diphosphate + NAD+ (R00137, EC 2.7.7.18). Catalysed by nicotinate-nucleotide adenylyltransferase: J9309_06435.
Deoxycytidine <=> Deoxyuridine. Deoxycytidine + H2O <=> Deoxyuridine + Ammonia (R02485, EC 3.5.4.5). Catalysed by cytidine deaminase: J9309_07530.
Deoxyuridine <=> dUMP. ATP + Deoxyuridine <=> ADP + dUMP (R02099, EC 2.7.1.21). Catalysed by thymidine kinase: J9309_05030.
Deoxyuridine <=> dUMP. dUMP + H2O <=> Deoxyuridine + Orthophosphate (R02102, EC 3.1.3.5). Catalysed by 5'-nucleotidase: J9309_11910; 5'/3'-nucleotidase: surE.
Deoxyuridine <=> Uracil. Deoxyuridine + Orthophosphate <=> Uracil + 2-Deoxy-D-ribose 1-phosphate (R02484, EC 2.4.2.3, 2.4.2.1). Catalysed by uridine phosphorylase: J9309_11960; purine-nucleoside phosphorylase: J9309_13360.
(R)-Lactaldehyde <=> Methylglyoxal. (R)-Lactaldehyde + NAD+ <=> Methylglyoxal + NADH + H+ (R02527, EC 1.1.1.79). Catalysed by glyoxylate/hydroxypyruvate reductase: J9309_12920.
beta-D-Fructose 6-phosphate <=> alpha-D-Glucose 6-phosphate. alpha-D-Glucose 6-phosphate <=> beta-D-Fructose 6-phosphate (R02740, EC 5.3.1.9). Catalysed by glucose-6-phosphate isomerase: pgi.
2-Deoxy-D-ribose 5-phosphate <=> D-Glyceraldehyde 3-phosphate. 2-Deoxy-D-ribose 5-phosphate <=> D-Glyceraldehyde 3-phosphate + Acetaldehyde (R01066, EC 4.1.2.4). Catalysed by deoxyribose-phosphate aldolase: deoC (J9309_03860).
3-Oxoacyl-[acyl-carrier protein] <=> (3R)-3-Hydroxyacyl-[acyl-carrier protein]. (3R)-3-Hydroxyacyl-[acyl-carrier protein] + NADP+ <=> 3-Oxoacyl-[acyl-carrier protein] + NADPH + H+ (R02767, EC 1.1.1.100). Catalysed by 3-oxoacyl-[acyl-carrier protein] reductase: fabG.
(3R)-3-Hydroxyacyl-[acyl-carrier protein] <=> trans-2,3-Dehydroacyl-[acyl-carrier protein]. (3R)-3-Hydroxyacyl-[acyl-carrier protein] <=> trans-2,3-Dehydroacyl-[acyl-carrier protein] + H2O (R10208, EC 4.2.1.59). Catalysed by UDP-3-O-[3-hydroxymyristoyl] N-acetylglucosamine deacetylase / 3-hydroxyacyl-[acyl-carrier-protein] dehydratase: J9309_12815.
UDP-N-acetylmuramoyl-L-alanine <=> UDP-N-acetylmuramoyl-L-alanyl-D-glutamate. ATP + UDP-N-acetylmuramoyl-L-alanine + D-Glutamate <=> ADP + Orthophosphate + UDP-N-acetylmuramoyl-L-alanyl-D-glutamate (R02783, EC 6.3.2.9). Catalysed by UDP-N-acetylmuramoylalanine--D-glutamate ligase: murD (J9309_02580).
UDP-N-acetylmuramoyl-L-alanyl-gamma-D-glutamyl-L-lysine <=> UDPMurNAc(oyl-L-Ala-D-gamma-Glu-L-Lys-D-Ala-D-Ala). ATP + UDP-N-acetylmuramoyl-L-alanyl-gamma-D-glutamyl-L-lysine + D-Alanyl-D-alanine <=> ADP + Orthophosphate + UDPMurNAc(oyl-L-Ala-D-gamma-Glu-L-Lys-D-Ala-D-Ala) (R04573, EC 6.3.2.10). Catalysed by Alr-MurF fusion protein: J9309_05025; UDP-N-acetylmuramoyl-tripeptide--D-alanyl-D-alanine ligase: murF.
UDPMurNAc(oyl-L-Ala-D-gamma-Glu-L-Lys-D-Ala-D-Ala) <=> MurAc(oyl-L-Ala-D-gamma-Glu-L-Lys-D-Ala-D-Ala)-diphospho-undecaprenol. UDPMurNAc(oyl-L-Ala-D-gamma-Glu-L-Lys-D-Ala-D-Ala) + di-trans,poly-cis-Undecaprenyl phosphate <=> UMP + MurAc(oyl-L-Ala-D-gamma-Glu-L-Lys-D-Ala-D-Ala)-diphospho-undecaprenol (R05629, EC 2.7.8.13). Catalysed by phospho-N-acetylmuramoyl-pentapeptide-transferase: J9309_02585.
MurAc(oyl-L-Ala-D-gamma-Glu-L-Lys-D-Ala-D-Ala)-diphospho-undecaprenol <=> Undecaprenyl-diphospho-N-acetylmuramoyl-(N-acetylglucosamine)-L-alanyl-gamma-D-glutamyl-L-lysyl-D-alanyl-D-alanine. MurAc(oyl-L-Ala-D-gamma-Glu-L-Lys-D-Ala-D-Ala)-diphospho-undecaprenol + UDP-N-acetyl-alpha-D-glucosamine <=> Undecaprenyl-diphospho-N-acetylmuramoyl-(N-acetylglucosamine)-L-alanyl-gamma-D-glutamyl-L-lysyl-D-alanyl-D-alanine + UDP (R05662, EC 2.4.1.227). Catalysed by UDP-N-acetylglucosamine--N-acetylmuramyl-(pentapeptide) pyrophosphoryl-undecaprenol N-acetylglucosamine transferase: murG.
XTP <=> Xanthosine 5'-phosphate. XTP + H2O <=> Xanthosine 5'-phosphate + Diphosphate (R02720, EC 3.6.1.66). Catalysed by XTP/dITP diphosphohydrolase: rdgB.
Pantetheine <=> Pantetheine 4'-phosphate. ATP + Pantetheine <=> ADP + Pantetheine 4'-phosphate (R02971, EC 2.7.1.33). Catalysed by type III pantothenate kinase: J9309_05690.
UDP-N-acetylmuramoyl-L-alanine <=> UDP-N-acetylmuramate. ATP + UDP-N-acetylmuramate + L-Alanine <=> ADP + Orthophosphate + UDP-N-acetylmuramoyl-L-alanine (R03193, EC 6.3.2.8). Catalysed by UDP-N-acetylmuramate--alanine ligase: J9309_02565.
4-Trimethylammoniobutanal <=> 4-Trimethylammoniobutanoate. 4-Trimethylammoniobutanal + NAD+ + H2O <=> 4-Trimethylammoniobutanoate + NADH + H+ (R03283, EC 1.2.1.3). Catalysed by aldehyde dehydrogenase (NAD+): J9309_11560.
3'-AMP <=> Adenosine. 3'-AMP + H2O <=> Adenosine + Orthophosphate (R01562, EC 3.1.3.6). Catalysed by 5'/3'-nucleotidase: surE.
3'-UMP <=> Uridine. 3'-UMP + H2O <=> Uridine + Orthophosphate (R01877, EC 3.1.3.6). Catalysed by 5'/3'-nucleotidase: surE.
Carbamate <=> Carbamoyl phosphate. ATP + Carbamate <=> ADP + Carbamoyl phosphate (R01395, EC 6.3.5.5). Catalysed by carbamoyl-phosphate synthase large subunit: J9309_04660, carB; carbamoyl-phosphate synthase small subunit: carA.
D-Allose 6-phosphate <=> D-Allulose 6-phosphate (R09030, EC 5.3.1.6). Catalysed by ribose 5-phosphate isomerase B: rpiB.
L-Selenocysteine <=> L-Alanine + Hydrogen selenide. L-Selenocysteine + Reduced acceptor <=> Hydrogen selenide + L-Alanine + Acceptor (R03599, EC 4.4.1.16). Catalysed by cysteine desulfurase / selenocysteine lyase: J9309_00040.
Linoleate <=> Phosphatidylcholine. Phosphatidylcholine + H2O <=> 1-Acyl-sn-glycero-3-phosphocholine + Linoleate (R07064, EC 3.1.1.4). Catalysed by phospholipase A1/A2: J9309_11860.
Glutaminyl-tRNA <=> L-Glutamine. ATP + L-Glutamine + tRNA(Gln) <=> AMP + Diphosphate + Glutaminyl-tRNA (R03652, EC 6.1.1.18). Catalysed by glutaminyl-tRNA synthetase: J9309_03700.
3'-CMP <=> Cytidine. 3'-CMP + H2O <=> Cytidine + Orthophosphate (R02370, EC 3.1.3.6). Catalysed by 5'/3'-nucleotidase: surE.
3-Hydroxyisovaleryl-CoA <=> 3-Methylcrotonyl-CoA. 3-Hydroxyisovaleryl-CoA <=> 3-Methylcrotonyl-CoA + H2O (R04137, EC 4.2.1.17). Catalysed by 3-hydroxyacyl-CoA dehydrogenase / enoyl-CoA hydratase / 3-hydroxybutyryl-CoA epimerase: J9309_08845.
(2S,3S)-3-Hydroxy-2-methylbutanoyl-CoA <=> 2-Methylacetoacetyl-CoA. (2S,3S)-3-Hydroxy-2-methylbutanoyl-CoA + NAD+ <=> 2-Methylacetoacetyl-CoA + NADH + H+ (R04203, EC 1.1.1.35). Catalysed by 3-hydroxyacyl-CoA dehydrogenase / enoyl-CoA hydratase / 3-hydroxybutyryl-CoA epimerase: J9309_08845.
(2S,3S)-3-Hydroxy-2-methylbutanoyl-CoA <=> 2-Methylbut-2-enoyl-CoA. (2S,3S)-3-Hydroxy-2-methylbutanoyl-CoA <=> 2-Methylbut-2-enoyl-CoA + H2O (R04204, EC 4.2.1.17). Catalysed by 3-hydroxyacyl-CoA dehydrogenase / enoyl-CoA hydratase / 3-hydroxybutyryl-CoA epimerase: J9309_08845.
5-Hydroxyindoleacetaldehyde <=> 5-Hydroxyindoleacetate. 5-Hydroxyindoleacetaldehyde + NAD+ + H2O <=> 5-Hydroxyindoleacetate + H+ + NADH (R04903, EC 1.2.1.3). Catalysed by aldehyde dehydrogenase (NAD+): J9309_11560.
L-Selenocystathionine <=> Selenohomocysteine. L-Selenocystathionine + H2O <=> Selenohomocysteine + Ammonia + Pyruvate (R04941, EC 4.4.1.13). Catalysed by cysteine-S-conjugate beta-lyase: J9309_04095.
Selenohomocysteine <=> L-Selenomethionine. Selenohomocysteine + 5-Methyltetrahydropteroyltri-L-glutamate <=> L-Selenomethionine + Tetrahydropteroyltri-L-glutamate (R09365, EC 2.1.1.13). Catalysed by 5-methyltetrahydrofolate--homocysteine methyltransferase: metH, J9309_11500.
L-Selenomethionine <=> Selenomethionyl-tRNA(Met). ATP + L-Selenomethionine + tRNA(Met) <=> AMP + Diphosphate + Selenomethionyl-tRNA(Met) (R04773, EC 6.1.1.10). Catalysed by methionyl-tRNA synthetase: metG (J9309_05265).
Guanosine 3'-phosphate <=> Guanosine. Guanosine 3'-phosphate + H2O <=> Guanosine + Orthophosphate (R02148, EC 3.1.3.6). Catalysed by 5'/3'-nucleotidase: surE.
trans-3-Chloroacrylic acid <=> trans-3-Chloroallyl aldehyde. trans-3-Chloroallyl aldehyde + H2O <=> trans-3-Chloroacrylic acid + 2 H+ (R05237, EC 1.2.1.3). Catalysed by aldehyde dehydrogenase (NAD+): J9309_11560.
cis-3-Chloroacrylic acid <=> cis-3-Chloroallyl aldehyde. cis-3-Chloroallyl aldehyde + H2O <=> cis-3-Chloroacrylic acid + 2 H+ (R05238, EC 1.2.1.3). Catalysed by aldehyde dehydrogenase (NAD+): J9309_11560.
Chloroacetic acid <=> Chloroacetaldehyde. Chloroacetaldehyde + NAD+ + H2O <=> Chloroacetic acid + NADH + H+ (R05286, EC 1.2.1.3). Catalysed by aldehyde dehydrogenase (NAD+): J9309_11560.
L-Allothreonine <=> Glycine. L-Allothreonine <=> Glycine + Acetaldehyde (R06171, EC 4.1.2.48). Catalysed by threonine aldolase: J9309_03085.
1-(1-Alkenyl)-sn-glycero-3-phosphoethanolamine <=> O-1-Alk-1-enyl-2-acyl-sn-glycero-3-phosphoethanolamine. O-1-Alk-1-enyl-2-acyl-sn-glycero-3-phosphoethanolamine + H2O <=> 1-(1-Alkenyl)-sn-glycero-3-phosphoethanolamine + Carboxylate (R07379, EC 3.1.1.4). Catalysed by phospholipase A1/A2: J9309_11860.
(R)-Lipoate <=> Lipoyl-AMP. ATP + (R)-Lipoate <=> Diphosphate + Lipoyl-AMP (R07770, EC 6.3.1.20). Catalysed by lipoate---protein ligase: J9309_12465.
Propan-2-ol <=> Acetone. Propan-2-ol + NAD+ <=> Acetone + NADH + H+ (R10703, EC 1.1.1.-). Catalysed by alcohol dehydrogenase: J9309_05305.
(S)-2-Aminobutanoate <=> 2-Oxobutanoate. (S)-2-Aminobutanoate + 2-Oxoglutarate <=> 2-Oxobutanoate + L-Glutamate (R10991, EC 2.6.1.42). Catalysed by branched-chain amino acid aminotransferase: J9309_07920, J9309_11095.
gamma-L-Glutamyl-L-2-aminobutyrate <=> Ophthalmate. ATP + gamma-L-Glutamyl-L-2-aminobutyrate + Glycine <=> ADP + Orthophosphate + Ophthalmate (R10994, EC 6.3.2.3). Catalysed by glutathione synthase: gshB.
(R)-Lipoate <=> Enzyme N6-(lipoyl)lysine. ATP + (R)-Lipoate + [Lipoyl-carrier protein]-L-lysine <=> Protein N6-(lipoyl)lysine + AMP + Diphosphate (R11143, EC 6.3.1.20). Catalysed by lipoate---protein ligase: J9309_12465.
H. pylori KDO2-lipid IVA <=> Stearoyl-KDO2-lipid IVA. Octadecanoyl-[acyl-carrier protein] + H. pylori KDO2-lipid IVA <=> Stearoyl-KDO2-lipid IVA + Acyl-carrier protein (R12193, EC 2.3.1.-). Catalysed by Kdo2-lipid IVA lauroyltransferase/acyltransferase: J9309_06900.
(R)-Lipoate <=> Lipoylprotein. ATP + (R)-Lipoate + Glycine cleavage system H <=> Lipoylprotein + AMP + Diphosphate (R12433, EC 6.3.1.20). Catalysed by lipoate---protein ligase: J9309_12465.
Dihydrolipoate <=> Dihydrolipoyl-AMP. ATP + Dihydrolipoate <=> Dihydrolipoyl-AMP + Diphosphate (R12434). Catalysed by lipoate---protein ligase: J9309_12465.
Acyl-[acyl-carrier protein] + Malonyl-[acyl-carrier protein] <=> 3-Oxoacyl-[acyl-carrier protein] + CO2 + Acyl-carrier protein (R02768, EC 2.3.1.179). Catalysed by 3-oxoacyl-[acyl-carrier-protein] synthase II: fabF.

[Other genes on the map]
J9309_03525: c-type cytochrome [K00406]
J9309_10875: acyl-CoA desaturase [K00507; EC 1.14.19.1]
atpB (J9309_03285): F0F1 ATP synthase subunit A [K02108]
J9309_03275: F0F1 ATP synthase subunit B [K02109]
atpE (J9309_03280): ATP synthase F0 subunit C [K02110]
atpA (J9309_03265): F0F1 ATP synthase subunit alpha [K02111; EC 7.1.2.2, 7.2.2.1]
J9309_04820: F0F1 ATP synthase subunit beta [K02112; EC 7.1.2.2, 7.2.2.1]
atpH (J9309_03270): ATP synthase F1 subunit delta [K02113]
J9309_04815: F0F1 ATP synthase subunit epsilon [K02114]
atpG (J9309_03260): ATP synthase F1 subunit gamma [K02115]
J9309_02595: transpeptidase family protein [K03587; EC 3.4.16.4]
mtgA (J9309_00585): monofunctional biosynthetic peptidoglycan transglycosylase [K03814; EC 2.4.99.28]
J9309_12670: NAD(P)/FAD-dependent oxidoreductase [K03885; EC 1.6.5.9]
J9309_05275: transglycosylase domain-containing protein [K05366; EC 2.4.99.28, 3.4.16.4]
J9309_01335: peptidoglycan glycosyltransferase [K05515; EC 3.4.16.4]
J9309_06225: D-alanyl-D-alanine carboxypeptidase [K07259; EC 3.4.16.4, 3.4.21.-]
ccoO (J9309_03535): cytochrome-c oxidase, cbb3-type subunit II [K15862; EC 7.1.1.9]

[Modules complete in this genome]
Lysine biosynthesis, DAP aminotransferase pathway, aspartate => lysine (M00527)
Cysteine biosynthesis, serine => cysteine (M00021)
Tryptophan biosynthesis, chorismate => tryptophan (M00023)
Tetrahydrofolate biosynthesis, GTP => THF (M00126)
C10-C20 isoprenoid biosynthesis, bacteria (M00364)
Histidine biosynthesis, PRPP => histidine (M00026)
De novo purine biosynthesis, PRPP + glutamine => IMP (M00048)
Adenine ribonucleotide biosynthesis, IMP => ADP,ATP (M00049)
Guanine ribonucleotide biosynthesis, IMP => GDP,GTP (M00050)
Pyrimidine ribonucleotide biosynthesis, UMP => UDP/UTP,CDP/CTP (M00052)
Deoxyribonucleotide biosynthesis, ADP/GDP/CDP/UDP => dATP/dGTP/dCTP/dUTP (M00053)
beta-Oxidation, acyl-CoA synthesis (M00086)
CMP-KDO biosynthesis, ribulose-5P => CMP-KDO (M00063)
Histidine degradation, histidine => N-formiminoglutamate => glutamate (M00045)
NADH:quinone oxidoreductase, prokaryotes (M00144)
Citrate cycle, first carbon oxidation, oxaloacetate => 2-oxoglutarate (M00010)
Citrate cycle, second carbon oxidation, 2-oxoglutarate => oxaloacetate (M00011)
Glycolysis, core module involving three-carbon compounds (M00002)
Gluconeogenesis, oxaloacetate => fructose-6P (M00003)
PRPP biosynthesis, ribose-5P => PRPP (M00005)
NAD biosynthesis, aspartate => quinolinate => NAD (M00115)
Pantothenate biosynthesis, valine/L-aspartate => pantothenate (M00119)
Pentose phosphate pathway, non-oxidative phase, fructose-6P => ribose-5P (M00007)
Citrate cycle (TCA cycle, Krebs cycle) (M00009)
Coenzyme A biosynthesis, pantothenate => CoA (M00120)
Heme biosynthesis, plants and bacteria, glutamate => heme (M00121)
Glycine cleavage system (M00621)
F-type ATPase, prokaryotes and chloroplasts (M00157)
Fatty acid biosynthesis, initiation (M00082)
Fatty acid biosynthesis, elongation (M00083)
Pyruvate oxidation, pyruvate => acetyl-CoA (M00307)
Phosphatidylethanolamine (PE) biosynthesis, PA => PS => PE (M00093)
dTDP-L-Rha biosynthesis, Glc-1P => dTDP-L-Rha (M00793)
Lipoic acid biosynthesis, plants and bacteria, octanoyl-ACP => dihydrolipoyl-E2/H (M00881)
Proline degradation, proline => glutamate (M00970)
UDP-GlcA/GalA biosynthesis, UDP-Glc => UDP-GlcA => UDP-GalA (M00999)
GDP-Man biosynthesis, Fru-6P => GDP-Man (M01000)

[Related pathways]
Glycolysis / Gluconeogenesis; Citrate cycle (TCA cycle); Pentose phosphate pathway; Pentose and glucuronate interconversions; Fructose and mannose metabolism; Galactose metabolism; Ascorbate and aldarate metabolism; Fatty acid biosynthesis; Fatty acid degradation; Mycolic acid biosynthesis; Ubiquinone and other terpenoid-quinone biosynthesis; Oxidative phosphorylation; Arginine biosynthesis; Purine metabolism; Pyrimidine metabolism; Alanine, aspartate and glutamate metabolism; Glycine, serine and threonine metabolism; Monobactam biosynthesis; Cysteine and methionine metabolism; Valine, leucine and isoleucine degradation; Valine, leucine and isoleucine biosynthesis; Lysine biosynthesis; Lysine degradation; Arginine and proline metabolism; Histidine metabolism; Tyrosine metabolism; Phenylalanine metabolism; Benzoate degradation; Tryptophan metabolism; Phenylalanine, tyrosine and tryptophan biosynthesis; Novobiocin biosynthesis; beta-Alanine metabolism; Selenocompound metabolism; Cyanoamino acid metabolism; D-Amino acid metabolism; Glutathione metabolism; Starch and sucrose metabolism; Amino sugar and nucleotide sugar metabolism; Streptomycin biosynthesis; Polyketide sugar unit biosynthesis; Acarbose and validamycin biosynthesis; Lipopolysaccharide biosynthesis; O-Antigen nucleotide sugar biosynthesis; Exopolysaccharide biosynthesis; Peptidoglycan biosynthesis; Teichoic acid biosynthesis; Glycerolipid metabolism; Glycerophospholipid metabolism; Ether lipid metabolism; alpha-Linolenic acid metabolism; Pyruvate metabolism; Chloroalkane and chloroalkene degradation; Glyoxylate and dicarboxylate metabolism; Nitrotoluene degradation; Propanoate metabolism; Butanoate metabolism; One carbon pool by folate; Methane metabolism; Carbon fixation by Calvin cycle; Other carbon fixation pathways; Thiamine metabolism; Riboflavin metabolism; Vitamin B6 metabolism; Nicotinate and nicotinamide metabolism; Pantothenate and CoA biosynthesis; Biotin metabolism; Lipoic acid metabolism; Folate biosynthesis; Porphyrin metabolism; Terpenoid backbone biosynthesis; Carotenoid biosynthesis; Pinene, camphor and geraniol degradation; Nitrogen metabolism; Sulfur metabolism; Caprolactam degradation; Biosynthesis of unsaturated fatty acids
